One subsystem of KBase model GCF_000009845.1, a genome-scale metabolic model of Onion yellows phytoplasma OY-M: 4 reactions.
The model file names no subsystems; reactions are grouped by the subsystem or pathway that their identifiers have in BiGG, VMH, KEGG or MetaCyc, so a group may be only a fragment of its pathway.

1. Phosphoenolpyruvate:D-erythrose-4-phosphate C-(1-carboxyvinyl)transferase (phosphate hydrolysing, 2-carboxy-2-oxoethyl-forming), EC 2.5.1.54, 4.1.2.15
   H2O + Phosphoenolpyruvate + D-Erythrose4-phosphate -> Phosphate + DAHP  (cytosol)

2. 2-Dehydro-3-deoxy-D-arabino-heptonate 7-phosphate phosphate-lyase (cyclyzing), EC 4.2.3.4
   DAHP -> Phosphate + 5-Dehydroquinate  (cytosol)

3. 3-Dehydroquinate hydro-lyase, EC 4.2.1.10
   5-Dehydroquinate -> H2O + 3-Dehydroshikimate  (cytosol)

4. 3-Dehydroshikimate hydro-lyase, EC 4.2.1.118
   3-Dehydroshikimate -> H2O + Protocatechuate  (cytosol)

Subsystem: Phenylalanine, tyrosine and tryptophan biosynthesis